AGORA2 Escherichia coli 93 001: O-glycan degradation
Organism: Escherichia coli 93 001
5 reactions and 3 genes.

1. GD1b synthase
   CMP-N-acetyl-beta-neuraminate(2-) + ganglioside GM1 <=> CMP + GD1b + H+  (cytosol)
   Genes: WP_000347215.1 or EC93001_RS03755

2. GD2 synthase
   N-Acetyl-D-galactosaminyl-1,4-beta-N-acetylneuraminyl-2,3-alpha-D- galactosyl-1,4-beta-D-glucosylceramide + CMP-N-acetyl-beta-neuraminate(2-) <=> CMP + GD2 + H+  (cytosol)
   Genes: WP_000347215.1 or EC93001_RS03755

3. GQ1 synthase
   CMP-N-acetyl-beta-neuraminate(2-) + GT1a <=> CMP + GQ1 + H+  (cytosol)
   Genes: EC93001_RS03755 or WP_000347215.1

4. GT1b synthase
   CMP-N-acetyl-beta-neuraminate(2-) + N-acetylneuraminosyl-D-galactosyl-N-acetyl-D-galactosaminyl-(N-acetylneuraminosyl)-D-galactosyl-D-glucosylceramide dianion <=> CMP + GT1b + H+  (cytosol)
   Genes: EC93001_RS03755 or WP_000347215.1

5. Sialidase, Cytosol (Neu2)
   GT1b + H2O => N-acetylneuraminate + GD1b  (cytosol)
   Genes: WP_000871478.1